Cell wall biosynthesis in Leuconostoc lactis KACC 91922
Subsystem of AGORA 1.03 Leuconostoc lactis KACC 91922, a genome-scale metabolic model of Leuconostoc lactis KACC 91922. It holds 60 reactions and 25 genes.

1. R07384
   CMP + 2 H+ + Plasmenylethanolamine ⇌ 1-Alkenyl-2-acylglycerol + CDP-ethanolamine(1-)  (cytosol)
   Genes: g.241841.CDS.469

2. CDP-glycerol polyglycerophosphate glycerophosphotransferase
   N-Acetyl-beta-D-mannosaminyl-1,4-N-acetyl-D- glucosaminyldiphosphoundecaprenol + 45 CDPglycerol ⇌ 45 CMP + 45 H+ + Prenol-45n teichoic acid  (cytosol)
   Genes: unknown gene

3. D-alanine-polyphosphoribitol ligase
   45 D-alanine + 45 ATP + Prenol-45n teichoic acid → 45 AMP + 45 H2O + 45 Diphosphate + Prenol-45n teichoic acid-alanine substituted  (cytosol)
   Genes: g.241841.CDS.659 and g.241841.CDS.794 and g.241841.CDS.467 and g.241841.CDS.210

4. Teichoic acid D-alanine substituted export
   Peptidoglycan polymer (n-1 subunits) + Prenol-45n teichoic acid-alanine substituted ⇌ glycerol teichoic acid (n=45), linked, D-ala substituted + Undecaprenyl phosphate  (cytosol)
   Genes: g.241841.CDS.1627 and g.241841.CDS.1529

5. UDP-N-acetylglucosamine:undecaprenylphosphate N-acetylglucosamine -1-phosphate transferase
   UDP-N-acetyl-alpha-D-glucosamine(2-) + Undecaprenyl phosphate → UMP + Undecaprenyl diphospho N-acetyl-glucosamine  (cytosol)
   Genes: unknown gene

6. Minor teichoic acid synthesis (n=30)
   H2O + 30 UDP-N-acetyl-D-galactosamine(2-) + 30 UDPglucose ⇌ minor teichoic acid (acetylgalactosamine glucose phosphate, n=30) + 30 UDP + 30 UMP  (cytosol)
   Genes: unknown gene

7. phospho-N-acetylmuramoyl-pentapeptide-transferase (gamma-glutamate), EC 2.7.8.13
   UDP-N-acetylmuramoyl-L-alanyl-gamma-D-glutamyl-L-lysyl-D-alanyl-D-alanine + Undecaprenyl phosphate → Undecaprenyl-diphospho-N-acetylmuramoyl-L-alanyl-gamma-D-glutamyl-L-lysyl-D-alanyl-D-alanine + UMP  (cytosol)
   Genes: g.241841.CDS.469

8. UDP-N-acetylglucosamine-N-acetylmuramyl-(pentapeptide)pyrophosphoryl-undecaprenol N-acetylglucosamine transferase, EC 2.4.1.227
   Undecaprenyl-diphospho-N-acetylmuramoyl-L-alanyl-gamma-D-glutamyl-L-lysyl-D-alanyl-D-alanine + UDP-N-acetyl-alpha-D-glucosamine(2-) → H+ + Undecaprenyl-diphospho-N-acetylmuramoyl-(N-acetylglucosamine)-L-alanyl-gamma-D-glutamyl-L-lysyl-D-alanyl-D-alanine + UDP  (cytosol)
   Genes: g.241841.CDS.668

9. glutamine synthetase (uaaGgla), EC 6.3.1.2, 6.3.5.-
   ATP + Ammonium + Undecaprenyl-diphospho-N-acetylmuramoyl-(N-acetylglucosamine)-L-alanyl-gamma-D-glutamyl-L-lysyl-D-alanyl-D-alanine → ADP + H+ + phosphate + Undecaprenyl-diphospho-N-acetylmuramoyl-(N-acetylglucosamine)-L-alanyl-D-isoglutaminyl-L-lysyl-D-alanyl-D-alanine  (cytosol)
   Genes: g.241841.CDS.568

10. phospho-N-acetylmuramoyl-pentapeptide-transferase (meso-2,6-diaminopimelate), EC 2.7.8.13
   Undecaprenyl phosphate + UDP-N-acetylmuramoyl-L-alanyl-D-glutamyl-meso-2,6-diaminopimeloyl-D-alanyl-D-alanine → Undecaprenyl-diphospho-N-acetylmuramoyl-L-alanyl-D-glutamyl-meso-2,6-diaminopimeloyl-D-alanyl-D-alanine + UMP  (cytosol)
   Genes: g.241841.CDS.469

11. UDP-N-acetylglucosamine-N-acetylmuramyl-(pentapeptide)pyrophosphoryl-undecaprenol N-acetylglucosamine transferase, EC 2.4.1.227
   UDP-N-acetyl-alpha-D-glucosamine(2-) + Undecaprenyl-diphospho-N-acetylmuramoyl-L-alanyl-D-glutamyl-meso-2,6-diaminopimeloyl-D-alanyl-D-alanine → H+ + Undecaprenyl-diphospho-N-acetylmuramoyl-(N-acetylglucosamine)-L-ala-D-glu-meso-2,6-diaminopimeloyl-D-ala-D-ala + UDP  (cytosol)
   Genes: g.241841.CDS.668

12. glutamine synthetase (uaagmda), EC 6.3.1.2
   ATP + Ammonium + Undecaprenyl-diphospho-N-acetylmuramoyl-(N-acetylglucosamine)-L-ala-D-glu-meso-2,6-diaminopimeloyl-D-ala-D-ala → ADP + H+ + phosphate + Undecaprenyl-diphospho-N-acetylmuramoyl-(N-acetylglucosamine)-L-alanyl-D-glutaminyl-meso-2,6-diaminopimeloyl-D-alanyl-D-alanine  (cytosol)
   Genes: g.241841.CDS.568

13. Peptidoglycan subunit synthesis
   Peptidoglycan polymer (n-1 subunits) + H+ + Undecaprenyl-diphospho-N-acetylmuramoyl-(N-acetylglucosamine)-L-ala-D-glu-meso-2,6-diaminopimeloyl-D-ala-D-ala → Peptidoglycan polymer (n subunits) + CO2 + Undecaprenyl diphosphate  (cytosol)
   Genes: g.241841.CDS.608 or g.241841.CDS.741

14. undecaprenyl-diphosphatase
   H2O + Undecaprenyl diphosphate → H+ + phosphate + Undecaprenyl phosphate  (cytosol)
   Genes: g.241841.CDS.1523

15. Teichoic acid glucose substituted export
   Peptidoglycan polymer (n-1 subunits) + Prenol-45n teichoic acid-glucose substituted ⇌ glycerol teichoic acid (n=45), linked, glucose substituted + Undecaprenyl phosphate  (cytosol)
   Genes: g.241841.CDS.1627 and g.241841.CDS.1529

16. Teichoic acid unsubstituted export
   Peptidoglycan polymer (n-1 subunits) + Prenol-45n teichoic acid ⇌ glycerol teichoic acid (n=45), linked, unsubstituted + Undecaprenyl phosphate  (cytosol)
   Genes: g.241841.CDS.1529 and g.241841.CDS.1627

17. Polyglycerol-phosphate alpha-glucosyltransferase
   Prenol-45n teichoic acid + 45 UDPglucose ⇌ 45 H+ + Prenol-45n teichoic acid-glucose substituted + 45 UDP  (cytosol)
   Genes: g.241841.CDS.1002

18. Ethanolamine ammonia-lyase, EC 4.3.1.7
   Ethanolamine → acetaldehyde + Ammonium  (cytosol)
   Genes: g.241841.CDS.39

19. glucosamine-1-phosphate N-acetyltransferase, EC 2.3.1.157, 2.3.1.4
   Acetyl-CoA + D-Glucosamine 1-phosphate → N-Acetyl-D-glucosamine 1-phosphate + CoA + H+  (cytosol)
   Genes: g.241841.CDS.307 and g.241841.CDS.307

20. glutamine synthetase (uaaAgld), EC 6.3.1.2
   ATP + Ammonium + Undecaprenyl-diphospho-N-acetylmuramoyl-(N-acetylglucosamine)-L-alanyl-D-glutamyl-L-lysyl-D-alanyl-D-alanine → ADP + H+ + phosphate + Undecaprenyl-diphospho-N-acetylmuramoyl-(N-acetylglucosamine)-L-alanyl-D-glutaminyl-L-lysyl-D-alanyl-D-alanine  (cytosol)
   Genes: g.241841.CDS.568

21. Hexadecanoyl(palmitoyl)-glycerol-3-phosphate O-acyltransferase
   Glycerol 3-phosphate + fa6coa,Iso-C16:0 CoA Isohexadecanoyl-CoA ⇌ 1-hexadecanoyl-sn-glycerol 3-phosphate + CoA  (cytosol)
   Genes: g.241841.CDS.345 and g.241841.CDS.1275

22. isoheptadecanoyl-UDP-glucosyltransferase (monoglucosyl)
   1,2-Diisoheptadecanoyl-sn-glycerol + UDPglucose ⇌ H+ + Monoglucosyl-1,2 diisoheptadecanoylglycerol + UDP  (cytosol)
   Genes: unknown gene

23. isoheptadecanoyl-UDP-glucosyltransferase (diglucosyl)
   Monoglucosyl-1,2 diisoheptadecanoylglycerol + UDPglucose ⇌ Diglucosyl-1,2 diisoheptadecanoylglycerol + H+ + UDP  (cytosol)
   Genes: unknown gene

24. isoheptadecanoyl-lipoteichoic acid synthesis (n=24), linked, unsubstituted
   24 CDPglycerol + Diglucosyl-1,2 diisoheptadecanoylglycerol ⇌ 24 CMP + 24 H+ + Isoheptadecanoyllipoteichoic acid (n=24), linked, unsubstituted  (cytosol)
   Genes: unknown gene

25. Isoheptadecanoyl-lipoteichoic acid synthesis n=24 linked glucose substituted
   Isoheptadecanoyllipoteichoic acid (n=24), linked, unsubstituted + 24 UDPglucose ⇌ 24 H+ + Isoheptadecanoyllipoteichoic acid (n=24), linked, glucose substituted + 24 UDP  (cytosol)
   Genes: g.241841.CDS.1002

26. Isoheptadecanoyl-lipoteichoic acid synthesis n=24 unlinked D-alanine substituted
   24 D-alanine + 24 ATP + Isoheptadecanoyllipoteichoic acid (n=24), linked, unsubstituted → 24 AMP + 24 H2O + Isoheptadecanoyllipoteichoic acid (n=24), linked, D-alanine substituted + 24 Diphosphate  (cytosol)
   Genes: g.241841.CDS.210

27. isoheptadecanoyl-lipoteichoic acid synthesis (n=24), linked, N-acetylglucosamine substituted
   Isoheptadecanoyllipoteichoic acid (n=24), linked, unsubstituted + 24 UDP-N-acetyl-alpha-D-glucosamine(2-) ⇌ 24 H+ + Isoheptadecanoyllipoteichoic acid (n=24), linked, N-acetyl-D-glucosamine + 24 UDP  (cytosol)
   Genes: unknown gene

28. phosphoglucosamine mutase, EC 5.4.2.10
   D-Glucosamine 1-phosphate ⇌ D-Glucosamine 6-phosphate  (cytosol)
   Genes: g.241841.CDS.1093

29. Stearoyl-glycerol-3-phosphate O-acyltransferase
   Glycerol 3-phosphate + Stearoyl-CoA (n-C18:0CoA) → 1-octadecanoyl-sn-glycerol 3-phosphate + CoA  (cytosol)
   Genes: g.241841.CDS.1275 and g.241841.CDS.345

30. Stearoyl-UDP-glucosyltransferase monoglucosyl
   1,2-Diacyl-sn-glycerol (dioctadecanoyl, n-C18:0) + UDPglucose → H+ + Monoglucosyl-1,2 distearoylglycerol + UDP  (cytosol)
   Genes: unknown gene

31. Stearoyl-UDP-glucosyltransferase diglucosyl
   Monoglucosyl-1,2 distearoylglycerol + UDPglucose → Diglucosyl-1,2 distearoylglycerol + H+ + UDP  (cytosol)
   Genes: unknown gene

32. stearoyl-lipoteichoic acid synthesis (n=24), linked, unsubstituted
   24 CDPglycerol + Diglucosyl-1,2 distearoylglycerol ⇌ 24 CMP + 24 H+ + Stearoyllipoteichoic acid (n=24), linked, unsubstituted  (cytosol)
   Genes: unknown gene

33. Stearoyl-lipoteichoic acsd synthesis n=24 linked glucose substituted
   Stearoyllipoteichoic acid (n=24), linked, unsubstituted + 24 UDPglucose ⇌ 24 H+ + Stearoyllipoteichoic acid (n=24), linked, glucose substituted + 24 UDP  (cytosol)
   Genes: g.241841.CDS.1002

34. Stearoyl-lipoteichoic acid synthesis n=24 unlinked D-alanine substituted
   24 D-alanine + 24 ATP + Stearoyllipoteichoic acid (n=24), linked, unsubstituted → 24 AMP + 24 H2O + 24 Diphosphate + Stearoyllipoteichoic acid (n=24), linked, D-alanine substituted  (cytosol)
   Genes: g.241841.CDS.210

35. stearoyl-lipoteichoic acid synthesis (n=24), linked, N-acetylglucosamine substituted
   Stearoyllipoteichoic acid (n=24), linked, unsubstituted + 24 UDP-N-acetyl-alpha-D-glucosamine(2-) ⇌ 24 H+ + Stearoyllipoteichoic acid (n=24), linked, N-acetyl-D-glucosamine + 24 UDP  (cytosol)
   Genes: unknown gene

36. Tetradecanoyl-CoA(myristoyl)-glycerol-3-phosphate O-acyltransferase
   Glycerol 3-phosphate + Tetradecanoyl-CoA (n-C14:0CoA) ⇌ 1-tetradecanoyl-sn-glycerol 3-phosphate + CoA  (cytosol)
   Genes: g.241841.CDS.345 and g.241841.CDS.1275

37. DTDP-4-Dehydrorhamnose 3, 5-Epimerase, EC 5.1.3.13
   dTDP-4-dehydro-6-deoxy-alpha-D-glucose(2-) → dTDP-4-dehydro-6-deoxy-L-mannose(2-)  (cytosol)
   Genes: g.241841.CDS.229

38. anteisoheptadecanoyl-lipoteichoic acid synthesis (n=24), linked, unsubstituted
   24 CDPglycerol + Diglucosyl-1,2 dianteisoheptadecanoylglycerol ⇌ Anteisoheptadecanoyllipoteichoic acid (n=24), linked, unsubstituted + 24 CMP + 24 H+  (cytosol)
   Genes: unknown gene

39. Anteisoheptadecanoyl-lipoteichoic acid synthesis n=24 linked glucose substituted
   Anteisoheptadecanoyllipoteichoic acid (n=24), linked, unsubstituted + 24 UDPglucose ⇌ Anteisoheptadecanoyllipoteichoic acid (n=24), linked, glucose substituted + 24 H+ + 24 UDP  (cytosol)
   Genes: g.241841.CDS.1002

40. Anteisoheptadecanoyl-lipoteichoic acid synthesis n=24 unlinked D-alanine substituted
   Anteisoheptadecanoyllipoteichoic acid (n=24), linked, unsubstituted + 24 D-alanine + 24 ATP → Anteisoheptadecanoyllipoteichoic acid (n=24), linked, D-alanine substituted + 24 AMP + 24 H2O + 24 Diphosphate  (cytosol)
   Genes: g.241841.CDS.210

41. anteisoheptadecanoyl-lipoteichoic acid synthesis (n=24), linked, N-acetylglucosamine substituted
   Anteisoheptadecanoyllipoteichoic acid (n=24), linked, unsubstituted + 24 UDP-N-acetyl-alpha-D-glucosamine(2-) ⇌ Anteisoheptadecanoyllipoteichoic acid (n=24), linked, N-acetyl-D-glucosamine + 24 H+ + 24 UDP  (cytosol)
   Genes: unknown gene

42. Myristoyl-lipoteichoic acid synthesis n=24 linked glucose substituted
   Myristoyllipoteichoic acid (n=24), linked, unsubstituted + 24 UDPglucose ⇌ 24 H+ + Myristoyllipoteichoic acid (n=24), linked, glucose substituted + 24 UDP  (cytosol)
   Genes: g.241841.CDS.1002

43. Palmitoyl-lipoteichoic acid synthesis n=24 linked glucose substituted
   Palmitoyllipoteichoic acid (n=24), linked, unsubstituted + 24 UDPglucose ⇌ 24 H+ + Palmitoyllipoteichoic acid (n=24), linked, glucose substituted + 24 UDP  (cytosol)
   Genes: g.241841.CDS.1002

44. Anteisopentadecanoyl-lipoteichoic acid synthesis n=24 linked glucose substituted
   Anteisopentadecanoyllipoteichoic acid (n=24), linked, unsubstituted + 24 UDPglucose ⇌ Anteisopentadecanoyllipoteichoic acid (n=24), linked, glucose substituted + 24 H+ + 24 UDP  (cytosol)
   Genes: g.241841.CDS.1002

45. Isotetradecanoyl-lipoteichoic acid synthesis n=24 linked glucose substituted
   Isotetradecanoyllipoteichoic acid (n=24), linked, unsubstituted + 24 UDPglucose ⇌ 24 H+ + Isotetradecanoyllipoteichoic acid (n=24), linked, glucose substituted + 24 UDP  (cytosol)
   Genes: g.241841.CDS.1002

46. Isopentadecanoyl-lipoteichoic acid synthesis n=24 linked glucose substituted
   Isopentadecanoyllipoteichoic acid (n=24), linked, unsubstituted + 24 UDPglucose ⇌ 24 H+ + Isopentadecanoyllipoteichoic acid (n=24), linked, glucose substituted + 24 UDP  (cytosol)
   Genes: g.241841.CDS.1002

47. Isohexadecanoyl-lipoteichoic acid synthesis n=24 linked glucose substituted
   Isohexadecanoyllipoteichoic acid (n=24), linked, unsubstituted + 24 UDPglucose ⇌ 24 H+ + Isohexadecanoyllipoteichoic acid (n=24), linked, glucose substituted + 24 UDP  (cytosol)
   Genes: g.241841.CDS.1002

48. Myristoyl-lipoteichoic acid synthesis n=24 unlinked D-alanine substituted
   24 D-alanine + 24 ATP + Myristoyllipoteichoic acid (n=24), linked, unsubstituted → 24 AMP + 24 H2O + Myristoyllipoteichoic acid (n=24), linked, D-alanine substituted + 24 Diphosphate  (cytosol)
   Genes: g.241841.CDS.210

49. Palmitoyl-lipoteichoic acid synthesis n=24 unlinked D-alanine substituted
   24 D-alanine + 24 ATP + Palmitoyllipoteichoic acid (n=24), linked, unsubstituted → 24 AMP + 24 H2O + Palmitoyllipoteichoic acid (n=24), linked, D-alanine substituted + 24 Diphosphate  (cytosol)
   Genes: g.241841.CDS.210

50. Anteisopentadecanoyl-lipoteichoic acid synthesis n=24 unlinked D-alanine substituted
   Anteisopentadecanoyllipoteichoic acid (n=24), linked, unsubstituted + 24 D-alanine + 24 ATP → Anteisopentadecanoyllipoteichoic acid (n=24), linked, D-alanine substituted + 24 AMP + 24 H2O + 24 Diphosphate  (cytosol)
   Genes: g.241841.CDS.210

51. Isotetradecanoyl-lipoteichoic acid synthesis n=24 unlinked D-alanine substituted
   24 D-alanine + 24 ATP + Isotetradecanoyllipoteichoic acid (n=24), linked, unsubstituted → 24 AMP + 24 H2O + Isotetradecanoyllipoteichoic acid (n=24), linked, D-alanine substituted + 24 Diphosphate  (cytosol)
   Genes: g.241841.CDS.210

52. Isopentadecanoyl-lipoteichoic acid synthesis n=24 unlinked D-alanine substituted
   24 D-alanine + 24 ATP + Isopentadecanoyllipoteichoic acid (n=24), linked, unsubstituted → 24 AMP + 24 H2O + Isopentadecanoyllipoteichoic acid (n=24), linked, D-alanine substituted + 24 Diphosphate  (cytosol)
   Genes: g.241841.CDS.210

53. Isohexadecanoyl-lipoteichoic acid synthesis n=24 unlinked D-alanine substituted
   24 D-alanine + 24 ATP + Isohexadecanoyllipoteichoic acid (n=24), linked, unsubstituted → 24 AMP + 24 H2O + Isohexadecanoyllipoteichoic acid (n=24), linked, D-alanine substituted + 24 Diphosphate  (cytosol)
   Genes: g.241841.CDS.210

54. UDP-N-acetylenolpyruvoylglucosamine reductase, EC 1.3.1.98
   H+ + NADPH + UDP-N-acetyl-3-O-(1-carboxyvinyl)-D-glucosamine → NADP+ + UDP-N-acetylmuramate  (cytosol)
   Genes: g.241841.CDS.1334

55. UDP-N-acetylmuramoyl-L-alanine synthetase, EC 6.3.2.8
   L-alanine + ATP + UDP-N-acetylmuramate → ADP + H+ + phosphate + UDP-N-acetylmuramoyl-L-alanine  (cytosol)
   Genes: g.241841.CDS.414

56. UDP-N-acetylmuramoyl-L-alanyl-D-glutamate synthetase, EC 6.3.2.9
   ATP + D-Glutamate + UDP-N-acetylmuramoyl-L-alanine → ADP + H+ + phosphate + UDP-N-acetylmuramoyl-L-alanyl-D-glutamate  (cytosol)
   Genes: g.241841.CDS.452

57. UDP-N-acetylmuramoyl-L-alanyl-D-glutamyl-meso-2,6-diaminopimelate synthetase, EC 6.3.2.13
   meso-2,6-Diaminoheptanedioate + ATP + UDP-N-acetylmuramoyl-L-alanyl-D-glutamate → ADP + H+ + phosphate + UDP-N-acetylmuramoyl-L-alanyl-D-gamma-glutamyl-meso-2,6-diaminopimelate  (cytosol)
   Genes: unknown gene

58. UDP-N-acetylmuramoyl-L-alanyl-D-glutamyl-meso-2,6-diaminopimeloyl-D-alanyl-D-alanine synthetase, EC 6.3.2.10
   D-Alanyl-D-alanine + ATP + UDP-N-acetylmuramoyl-L-alanyl-D-gamma-glutamyl-meso-2,6-diaminopimelate → ADP + H+ + phosphate + UDP-N-acetylmuramoyl-L-alanyl-D-glutamyl-meso-2,6-diaminopimeloyl-D-alanyl-D-alanine  (cytosol)
   Genes: g.241841.CDS.222

59. Undecaprenyl diphosphate synthase, EC 2.5.1, 2.5.1.31, 2.5.1.
   Farnesyl diphosphate + 8 Isopentenyl diphosphate → 8 Diphosphate + Undecaprenyl diphosphate  (cytosol)
   Genes: g.241841.CDS.854

60. URFGTT, EC 2.1.1.163, 2.1.1.201
   2-Octaprenyl-6-methoxy-1,4-benzoquinone + S-Adenosyl-L-methionine → 2-Octaprenyl-3-methyl-6-methoxy-1,4-benzoquinone + S-Adenosyl-L-homocysteine + H+  (cytosol)
   Genes: g.241841.CDS.1340